One subsystem of Lachnobacterium_bovis_C6A12_[LacbovC6A12_FD]-draft (thh32/MiMiC2), a genome-scale metabolic model of Lachnobacterium bovis C6A12: 10 reactions and 2 genes.

1. 2-phospho-D-glycerate hydro-lyase (phosphoenolpyruvate-forming), EC 4.2.1.11
   2-Phospho-D-glycerate <=> H2O + Phosphoenolpyruvate  (cytosol)
   Genes: scaffold00006_8074_6827
   KEGG R00658; MetaNetX MNXR97932

2. ATP:pyruvate 2-O-phosphotransferase, EC 2.7.1.40
   H+ + ADP + Phosphoenolpyruvate => Pyruvate + ATP  (cytosol)
   Genes: scaffold00011_50514_51926
   KEGG R00200; MetaNetX MNXR103371

3. GTP:pyruvate 2-O-phosphotransferase, EC 2.7.1.40
   H+ + Phosphoenolpyruvate + GDP => Pyruvate + GTP  (cytosol)
   Genes: scaffold00011_50514_51926
   KEGG R00430; MetaNetX MNXR100460

4. CTP:pyruvate 2-O-phosphotransferase, EC 2.7.1.40
   H+ + Phosphoenolpyruvate + CDP => Pyruvate + CTP  (cytosol)
   Genes: scaffold00011_50514_51926
   KEGG R00572; MetaNetX MNXR103373

5. UTP:pyruvate 2-O-phosphotransferase, EC 2.7.1.40
   H+ + Phosphoenolpyruvate + UDP => Pyruvate + UTP  (cytosol)
   Genes: scaffold00011_50514_51926
   KEGG R00659; MetaNetX MNXR103372

6. ITP:pyruvate 2-O-phosphotransferase, EC 2.7.1.40
   H+ + Phosphoenolpyruvate + IDP => Pyruvate + ITP  (cytosol)
   Genes: scaffold00011_50514_51926
   KEGG R00724; MetaNetX MNXR103374

7. dATP:pyruvate 2-O-phosphotransferase, EC 2.7.1.40
   H+ + Phosphoenolpyruvate + dADP => Pyruvate + dATP  (cytosol)
   Genes: scaffold00011_50514_51926
   KEGG R01138; MetaNetX MNXR97145

8. dGTP:pyruvate 2-O-phosphotransferase, EC 2.7.1.40
   H+ + Phosphoenolpyruvate + dGDP => Pyruvate + dGTP  (cytosol)
   Genes: scaffold00011_50514_51926
   KEGG R01858; MetaNetX MNXR95613

9. NTP:pyruvate O2-phosphotransferase, EC 2.7.1.40
   H+ + Phosphoenolpyruvate + NDP => Pyruvate + NTP  (cytosol)
   Genes: scaffold00011_50514_51926
   KEGG R02320; MetaNetX MNXR107441

10. 3-Phospho-D-erythronate hydro-lyase, EC 4.2.1.11
   3-Phospho-D-erythronate <=> H2O + Phosphoenol-4-deoxy-3-tetrulosonate  (cytosol)
   Genes: scaffold00006_8074_6827
   KEGG R04206; MetaNetX MNXR108733

Subsystem: Entner-Doudoroff pathway II (non-phosphorylative)